superpathway of fatty acid biosynthesis II (plant) in an organism or community that the file does not name
Subsystem of Generated from BioCyc Pathway/Genome Database (bioasp/shogen), a genome-scale metabolic model of an organism or community that the file does not name. It holds 25 reactions.
The model file names no subsystems; reactions are grouped by the subsystem or pathway that their identifiers have in BiGG, VMH, KEGG or MetaCyc, so a group may be only a fragment of its pathway.

- an (R)-3-hydroxyhexanoyl-[acp]: => a trans hex-2-enoyl-[acp]: + H2O: H2O in the CCO-CYTOSOL. (3R)-3-Hydroxybutanoyl-[acyl-carrier-protein] hydro-lyase, no gene assigned.
- a trans hex-2-enoyl-[acp]: + NADH: C21H27N7O14P2 + H+: H => a hexanoyl-[acyl-carrier-protein]: + NAD+: C21H26N7O14P2 in the CCO-CYTOSOL. Hexanoyl-[acyl-carrier protein]:malonyl-CoA, no gene assigned.
- a hexanoyl-[acyl-carrier-protein]: + a malonyl-[acp]: => a 3-oxo-octanoyl-[acp]: + CO2: CO2 + a holo-[acyl-carrier protein]: in the CCO-CYTOSOL. hexanoyl-[acyl-carrier protein]:malonyl-[acyl-carrier-protein], no gene assigned.
- a palmitoyl-[acp]: + H2O: H2O <=> palmitate: C16H31O2 + a holo-[acyl-carrier protein]: + H+: H in the CCO-CYTOSOL. fatty-acyl-ACP hydrolase, no gene assigned.
- a 3-oxo-myristoyl-[acp]: + NADPH: C21H26N7O17P3 + H+: H => an (3R)-3-hydroxymyristoyl-[acp]: + NADP+: C21H25N7O17P3 in the CCO-CYTOSOL. (3R)-3-Hydroxytetradecanoyl-[acyl-carrier-protein]:NADP+, no gene assigned.
- an (3R)-3-hydroxymyristoyl-[acp]: => a trans tetradec-2-enoyl-[acp]: + H2O: H2O in the CCO-CYTOSOL. (3R)-3-Hydroxypalmitoyl-[acyl-carrier-protein] hydro-lyase, no gene assigned.
- a trans tetradec-2-enoyl-[acp]: + NADH: C21H27N7O14P2 + H+: H => a myristoyl-[acp]: + NAD+: C21H26N7O14P2 in the CCO-CYTOSOL. enoyl-[acyl-carrier-protein] reductase (NADH) (n-C14:0), no gene assigned.
- a myristoyl-[acp]: + a malonyl-[acp]: => a 3-oxo-palmitoyl-[acp]: + CO2: CO2 + a holo-[acyl-carrier protein]: in the CCO-CYTOSOL. 3-oxo-palmitoyl-[acyl-carrier protein] synthase, no gene assigned.
- a 3-oxo-palmitoyl-[acp]: + NADPH: C21H26N7O17P3 + H+: H => an (R)-3-hydroxypalmitoyl-[acp]: + NADP+: C21H25N7O17P3 in the CCO-CYTOSOL. 3-oxo-palmitoyl-[acyl-carrier protein] reductase, no gene assigned.
- an (R)-3-hydroxydecanoyl-[acp]: <=> a trans-delta2-decenoyl-[acp]: + H2O: H2O in the CCO-CYTOSOL. (3R)-3-hydroxydecanoyl-[acyl-carrier protein] hydro-lyase, no gene assigned.
- a trans-delta2-decenoyl-[acp]: + NADH: C21H27N7O14P2 + H+: H => a decanoyl-[acp]: + NAD+: C21H26N7O14P2 in the CCO-CYTOSOL. trans-delta2-decenoyl-[acp]-reductase, no gene assigned.
- a decanoyl-[acp]: + a malonyl-[acp]: => a 3-oxo-dodecanoyl-[acp]: + CO2: CO2 + a holo-[acyl-carrier protein]: in the CCO-CYTOSOL. Decanoyl-[acyl-carrier protein]:malonyl-[acyl-carrier-protein], no gene assigned.
- a 3-oxo-dodecanoyl-[acp]: + NADPH: C21H26N7O17P3 + H+: H => a (R)-3-hydroxydodecanoyl-[acp]: + NADP+: C21H25N7O17P3 in the CCO-CYTOSOL. (3R)-3-Hydroxydodecanoyl-[acyl-carrier-protein]:NADP+ oxidoreductase, no gene assigned.
- a (R)-3-hydroxydodecanoyl-[acp]: => a trans dodec-2-enoyl-[acp]: + H2O: H2O in the CCO-CYTOSOL. (3R)-3-Hydroxybutanoyl-[acyl-carrier-protein] hydro-lyase, no gene assigned.
- a trans dodec-2-enoyl-[acp]: + NADH: C21H27N7O14P2 + H+: H => a dodecanoyl-[acp]: + NAD+: C21H26N7O14P2 in the CCO-CYTOSOL. Dodecanoyl-[acyl-carrier protein]:malonyl-CoA, no gene assigned.
- a dodecanoyl-[acp]: + a malonyl-[acp]: => a 3-oxo-myristoyl-[acp]: + CO2: CO2 + a holo-[acyl-carrier protein]: in the CCO-CYTOSOL. dodecanoyl-[acyl-carrier-protein]:malonyl-[acyl-carrier-protein], no gene assigned.
- an acetoacetyl-[acp]: + NADPH: C21H26N7O17P3 + H+: H => a (R)-3-hydroxybutanoyl-[acp]: + NADP+: C21H25N7O17P3 in the CCO-CYTOSOL. acetoacetyl-[acyl-carrier protein] reductase, no gene assigned.
- a crotonyl-[acp]: + NADH: C21H27N7O14P2 + H+: H => a butyryl-[acp]: + NAD+: C21H26N7O14P2 in the CCO-CYTOSOL. crotonyl-[acp] reductase, no gene assigned.
- a butyryl-[acp]: + a malonyl-[acp]: => a 3-oxo-hexanoyl-[acp]: + CO2: CO2 + a holo-[acyl-carrier protein]: in the CCO-CYTOSOL. butyryl-[acyl-carrier protein]:malonyl-[acyl-carrier-protein], no gene assigned.
- a 3-oxo-hexanoyl-[acp]: + NADPH: C21H26N7O17P3 + H+: H => an (R)-3-hydroxyhexanoyl-[acp]: + NADP+: C21H25N7O17P3 in the CCO-CYTOSOL. (3R)-3-Hydroxyhexanoyl-[acyl-carrier-protein]:NADP+ oxidoreductase, no gene assigned.
- a 3-oxo-octanoyl-[acp]: + NADPH: C21H26N7O17P3 + H+: H => a (R)-3-hydroxyoctanoyl-[acp]: + NADP+: C21H25N7O17P3 in the CCO-CYTOSOL. 3-oxo-octanoyl-[acyl-carrier protein] reductase, no gene assigned.
- a 3-oxo-decanoyl-[acp]: + NADPH: C21H26N7O17P3 + H+: H => an (R)-3-hydroxydecanoyl-[acp]: + NADP+: C21H25N7O17P3 in the CCO-CYTOSOL. (3R)-3-Hydroxydecanoyl-[acyl-carrier-protein]:NADP+ oxidoreductase, no gene assigned.
- a trans hexadecenoyl-[acp]: + NADH: C21H27N7O14P2 + H+: H => a palmitoyl-[acp]: + NAD+: C21H26N7O14P2 in the CCO-CYTOSOL. enoyl-[acyl-carrier-protein] reductase (NADH) (n-C16:0), no gene assigned.
- a trans oct-2-enoyl-[acp]: + NADH: C21H27N7O14P2 + H+: H => an octanoyl-[acp]: + NAD+: C21H26N7O14P2 in the CCO-CYTOSOL. Octanoyl-[acyl-carrier protein]:malonyl-CoA, no gene assigned.
- an octanoyl-[acp]: + a malonyl-[acp]: => a 3-oxo-decanoyl-[acp]: + CO2: CO2 + a holo-[acyl-carrier protein]: in the CCO-CYTOSOL. Octanoyl-[acyl-carrier protein]:malonyl-[acyl-carrier-protein], no gene assigned.